One subsystem of KBase model GCF_000007825.1, a genome-scale metabolic model of Bacillus cereus ATCC 14579: 5 reactions and 7 genes.
The model file names no subsystems; reactions are grouped by the subsystem or pathway that their identifiers have in BiGG, VMH, KEGG or MetaCyc, so a group may be only a fragment of its pathway.

1. Undecaprenyl-diphosphate phosphohydrolase, EC 3.6.1.27
   H2O + Bactoprenyl diphosphate -> Phosphate + 2 H+ + Undecaprenylphosphate  (cytosol)
   Genes: BC0677 and BC2711 and BC1384
   KEGG R05627

2. UDPMurAc(oyl-L-Ala-D-gamma-Glu-L-Lys-D-Ala-D-Ala):undecaprenyl-phosphate phospho-N-acetylmuramoyl-pentapeptide-transferase, EC 2.7.8.13
   Undecaprenylphosphate + UDPMurAc(oyl-L-Ala-D-gamma-Glu-L-Lys-D-Ala-D-Ala) <-> UMP + MurAc(oyl-L-Ala-D-gamma-Glu-L-Lys-D-Ala-D-Ala)-diphospho- undecaprenol  (cytosol)
   Genes: BC3913
   KEGG R05629

3. UDP-N-acetylmuramoyl-L-alanyl-gamma-D-glutamyl-meso-2,6-diaminopimeloyl-D-alanyl-D-alanine:undecaprenyl-phosphate phospho-N-acetylmuramoyl-pentapeptide-transferase, EC 2.7.8.13
   Undecaprenylphosphate + UDP-N-acetylmuramoyl-L-alanyl-D-glutamyl-6-carboxy-L-lysyl-D-alanyl- D-alanine <-> UMP + Undecaprenyl-diphospho-N-acetylmuramoyl-L-alanyl-D-glutamyl-meso-2-6-diaminopimeloyl-D-alanyl-D-alanine  (cytosol)
   Genes: BC3913
   KEGG R05630

4. UDP-N-acetyl-D-glucosamine:undecaprenyl-diphospho-N-acetylmuramoyl-L-alanyl-gamma-D-glutamyl-meso-2,6-diaminopimeloyl-D-alanyl-D-alanine 4-beta-N-acetylglucosaminlytransferase, EC 2.4.1.227
   UDP-N-acetylglucosamine + Undecaprenyl-diphospho-N-acetylmuramoyl-L-alanyl-D-glutamyl-meso-2-6-diaminopimeloyl-D-alanyl-D-alanine <-> UDP + Undecaprenyl-diphospho-N-acetylmuramoyl--N-acetylglucosamine-L-ala-D-glu-meso-2-6-diaminopimeloyl-D-ala-D-ala  (cytosol)
   Genes: BC4249 and BC3748 and BC3910
   KEGG R05032

5. UDP-N-acetyl-D-glucosamine:N-acetyl-alpha-D-muramyl(oyl-L-Ala-gamma-D-Glu-L-Lys-D-Ala-D-Ala)-diphosphoundecaprenol 4-beta-N-acetylglucosaminlytransferase, EC 2.4.1.227
   UDP-N-acetylglucosamine + MurAc(oyl-L-Ala-D-gamma-Glu-L-Lys-D-Ala-D-Ala)-diphospho- undecaprenol <-> UDP + Undecaprenyl-diphospho-N-acetylmuramoyl-(N-acetylglucosamine)-L-alanyl-gamma-D-glutamyl-L-lysyl-D-alanyl-D-alanine  (cytosol)
   Genes: BC4249 and BC3748 and BC3910
   KEGG R05662

Genes: BC4249, BC3748, BC3910, BC3913, BC0677, BC2711, BC1384

Subsystem: Peptidoglycan biosynthesis